One subsystem of KBase model GCF_000590475.1, a genome-scale metabolic model of Stutzerimonas stutzeri: 17 reactions and 14 genes.
The model file names no subsystems; reactions are grouped by the subsystem or pathway that their identifiers have in BiGG, VMH, KEGG or MetaCyc, so a group may be only a fragment of its pathway.

1. (S)-3-Hydroxyhexadecanoyl-CoA:NAD+ oxidoreductase, EC 1.1.1.211, 1.1.1.35
   NAD + (S)-3-Hydroxyhexadecanoyl-CoA <=> NADH + H+ + 3-Oxopalmitoyl-CoA  (cytosol)
   Genes: CH92_RS03635 and CH92_RS10550 and CH92_RS20820 and CH92_RS10535 and CH92_RS02035 and CH92_RS20205 and CH92_RS05365 and CH92_RS13530

2. myristoyl-CoA:acetylCoA C-myristoyltransferase, EC 2.3.1.155, 2.3.1.16
   Acetyl-CoA + Myristoyl-CoA <=> CoA + 3-Oxopalmitoyl-CoA  (cytosol)
   Genes: CH92_RS10555 and CH92_RS07985 and CH92_RS10135 and CH92_RS09625 and CH92_RS13525

3. Hexanoyl-CoA:acetyl-CoA C-acyltransferase, EC 2.3.1.16
   Acetyl-CoA + Hexanoyl-CoA <=> CoA + 3-Oxooctanoyl-CoA  (cytosol)
   Genes: CH92_RS07985 and CH92_RS10555 and CH92_RS10135 and CH92_RS09625 and CH92_RS13525

4. (S)-Hydroxyoctanoyl-CoA:NAD+ oxidoreductase, EC 1.1.1.211, 1.1.1.35
   NAD + (S)-Hydroxyoctanoyl-CoA <=> NADH + H+ + 3-Oxooctanoyl-CoA  (cytosol)
   Genes: CH92_RS03635 and CH92_RS10550 and CH92_RS20820 and CH92_RS10535 and CH92_RS02035 and CH92_RS20205 and CH92_RS05365 and CH92_RS13530

5. (S)-Hydroxydecanoyl-CoA hydro-lyase, EC 4.2.1.17, 4.2.1.74
   (S)-Hydroxydecanoyl-CoA <=> H2O + (2E)-Decenoyl-CoA  (cytosol)
   Genes: CH92_RS13530 and CH92_RS20820 and CH92_RS05255 and CH92_RS20205

6. (S)-3-Hydroxydodecanoyl-CoA hydro-lyase, EC 4.2.1.17, 4.2.1.74
   (S)-3-Hydroxydodecanoyl-CoA <=> H2O + (2E)-Dodecenoyl-CoA  (cytosol)
   Genes: CH92_RS13530 and CH92_RS20820 and CH92_RS05255 and CH92_RS20205

7. (S)-3-Hydroxytetradecanoyl-CoA:NAD+ oxidoreductase, EC 1.1.1.211, 1.1.1.35
   NAD + (S)-3-Hydroxytetradecanoyl-CoA <=> NADH + H+ + 3-Oxotetradecanoyl-CoA  (cytosol)
   Genes: CH92_RS03635 and CH92_RS10550 and CH92_RS20820 and CH92_RS10535 and CH92_RS05365 and CH92_RS02035 and CH92_RS20205 and CH92_RS13530

8. Lauroyl-CoA:acetyl-CoA C-acyltransferase, EC 2.3.1.16
   Acetyl-CoA + Lauroyl-CoA <=> CoA + 3-Oxotetradecanoyl-CoA  (cytosol)
   Genes: CH92_RS10555 and CH92_RS07985 and CH92_RS10135 and CH92_RS09625 and CH92_RS13525

9. (S)-3-Hydroxyhexadecanoyl-CoA hydro-lyase, EC 4.2.1.17, 4.2.1.74
   (S)-3-Hydroxyhexadecanoyl-CoA <=> H2O + (2E)-Hexadecenoyl-CoA  (cytosol)
   Genes: CH92_RS13530 and CH92_RS20820 and CH92_RS05255 and CH92_RS20205

10. (S)-Hydroxydecanoyl-CoA:NAD+ oxidoreductase, EC 1.1.1.211, 1.1.1.35
   NAD + (S)-Hydroxydecanoyl-CoA <=> NADH + H+ + 3-Oxodecanoyl-CoA  (cytosol)
   Genes: CH92_RS03635 and CH92_RS10550 and CH92_RS10535 and CH92_RS20820 and CH92_RS05365 and CH92_RS20205 and CH92_RS02035 and CH92_RS13530

11. Octanoyl-CoA:acetyl-CoA C-acyltransferase, EC 2.3.1.16
   Acetyl-CoA + Octanoyl-CoA <=> CoA + 3-Oxodecanoyl-CoA  (cytosol)
   Genes: CH92_RS10555 and CH92_RS07985 and CH92_RS10135 and CH92_RS09625 and CH92_RS13525

12. (S)-Hydroxyoctanoyl-CoA hydro-lyase, EC 4.2.1.17, 4.2.1.74
   (S)-Hydroxyoctanoyl-CoA <=> H2O + (2E)-Octenoyl-CoA  (cytosol)
   Genes: CH92_RS13530 and CH92_RS05255 and CH92_RS20820 and CH92_RS20205

13. Decanoyl-CoA:acetyl-CoA C-acyltransferase, EC 2.3.1.16
   Acetyl-CoA + Decanoyl-CoA <=> CoA + 3-Oxododecanoyl-CoA  (cytosol)
   Genes: CH92_RS07985 and CH92_RS10555 and CH92_RS10135 and CH92_RS09625 and CH92_RS13525

14. (S)-3-Hydroxydodecanoyl-CoA:NAD+ oxidoreductase, EC 1.1.1.211, 1.1.1.35
   NAD + (S)-3-Hydroxydodecanoyl-CoA <=> NADH + H+ + 3-Oxododecanoyl-CoA  (cytosol)
   Genes: CH92_RS03635 and CH92_RS10550 and CH92_RS10535 and CH92_RS20820 and CH92_RS05365 and CH92_RS20205 and CH92_RS02035 and CH92_RS13530

15. (S)-Hydroxyhexanoyl-CoA:NAD+ oxidoreductase, EC 1.1.1.211, 1.1.1.35
   NAD + (S)-Hydroxyhexanoyl-CoA <=> NADH + H+ + 3-Oxohexanoyl-CoA  (cytosol)
   Genes: CH92_RS03635 and CH92_RS10550 and CH92_RS20820 and CH92_RS10535 and CH92_RS02035 and CH92_RS20205 and CH92_RS05365 and CH92_RS13530

16. butanoyl-CoA:acetyl-CoA C-butanoyltransferase, EC 2.3.1.16, 2.3.1.9
   Acetyl-CoA + Butyryl-CoA <=> CoA + 3-Oxohexanoyl-CoA  (cytosol)
   Genes: (CH92_RS07985 and CH92_RS10555 and CH92_RS10135 and CH92_RS09625 and CH92_RS13525) or (CH92_RS07985 and CH92_RS10555 and CH92_RS10135 and CH92_RS09625 and CH92_RS13525)

17. (S)-3-Hydroxytetradecanoyl-CoA hydro-lyase, EC 4.2.1.17, 4.2.1.74
   (S)-3-Hydroxytetradecanoyl-CoA <=> H2O + (2E)-Tetradecenoyl-CoA  (cytosol)
   Genes: CH92_RS13530 and CH92_RS20820 and CH92_RS05255 and CH92_RS20205

Genes: CH92_RS03635, CH92_RS10550, CH92_RS20820, CH92_RS10535, CH92_RS02035, CH92_RS20205, CH92_RS05365, CH92_RS13530, CH92_RS07985, CH92_RS10555, CH92_RS10135, CH92_RS09625, CH92_RS13525, CH92_RS05255

Subsystem: Fatty acid elongation